One subsystem of AGORA2 Streptococcus agalactiae SA20 06, a genome-scale metabolic model of Streptococcus agalactiae SA20 06, version 2.01: 4 reactions and 4 genes.

reaction | equation | compartment | EC | gene rule | PMID
Adenine Phosphoribosyltransferase | Adenine + 5-Phospho-alpha-D-ribose 1-diphosphate → AMP + Diphosphate | cytosol | 2.4.2.7, 2.4.2.8 | Streptococcus_agalactiae_SA20_06.fna.RAST.CDS.1122 | -
Guanine Phosphoribosyltransferase | Guanine + 5-Phospho-alpha-D-ribose 1-diphosphate → GMP + Diphosphate | cytosol | 2.4.2.22, 2.4.2.7, 2.4.2.8 | Streptococcus_agalactiae_SA20_06.fna.RAST.CDS.16 | -
Hypoxanthine Phosphoribosyltransferase (Hypoxanthine) | Hypoxanthine + 5-Phospho-alpha-D-ribose 1-diphosphate → IMP + Diphosphate | cytosol | 2.4.2.8 | Streptococcus_agalactiae_SA20_06.fna.RAST.CDS.16 | -
uracil phosphoribosyltransferase | 5-Phospho-alpha-D-ribose 1-diphosphate + uracil → Diphosphate + UMP | cytosol | 2.4.2.9 | (Streptococcus_agalactiae_SA20_06.fna.RAST.CDS.1208 or Streptococcus_agalactiae_SA20_06.fna.RAST.CDS.1425) and Streptococcus_agalactiae_SA20_06.fna.RAST.CDS.1208 | -

Subsystem: Nucleotide salvage pathway